A KEGG organism pathway
Organism: Argentina anserina (silverweed cinquefoil) (Eukaryotes > Plants > Eudicots > Rose family)
Genes are placed on KEGG's reference pathway by orthology. The organism may not use every step.
Only part of this genome's gene assignments is listed here.

Reaction sequence 1 (genes listed for only part of it)
1) Pyruvate => (S)-2-Acetolactate. (S)-2-Acetolactate + CO2 <=> 2 Pyruvate (R00226, EC 2.2.1.6). Catalysed by acetolactate synthase I/II/III large subunit: 126793269; acetolactate synthase I/III small subunit: 126786363.
2) (S)-2-Acetolactate <=> 3-Hydroxy-3-methyl-2-oxobutanoic acid (R05071, EC 1.1.1.86). Catalysed by ketol-acid reductoisomerase: 126801060.
3) 3-Hydroxy-3-methyl-2-oxobutanoic acid => (R)-2,3-Dihydroxy-3-methylbutanoate. (R)-2,3-Dihydroxy-3-methylbutanoate + NADP+ <=> 3-Hydroxy-3-methyl-2-oxobutanoic acid + NADPH + H+ (R04440, EC 1.1.1.86). Catalysed by ketol-acid reductoisomerase: 126801060.
  Alternative to steps 2-3: (S)-2-Acetolactate => (R)-2,3-Dihydroxy-3-methylbutanoate. (R)-2,3-Dihydroxy-3-methylbutanoate + NADP+ <=> (S)-2-Acetolactate + NADPH + H+ (R04439, EC 1.1.1.86). Catalysed by ketol-acid reductoisomerase: 126801060.
4) (R)-2,3-Dihydroxy-3-methylbutanoate => 3-Methyl-2-oxobutanoic acid. (R)-2,3-Dihydroxy-3-methylbutanoate <=> 3-Methyl-2-oxobutanoic acid + H2O (R04441, EC 4.2.1.9). Catalysed by dihydroxy-acid dehydratase: 126801720.
5) 3-Methyl-2-oxobutanoic acid <=> L-Valine. Reaction R01214.
6) New starting compound: 2-Oxobutanoate => (S)-2-Aceto-2-hydroxybutanoate. Pyruvate + 2-Oxobutanoate <=> (S)-2-Aceto-2-hydroxybutanoate + CO2 (R08648, EC 2.2.1.6). Catalysed by acetolactate synthase I/II/III large subunit: 126793269; acetolactate synthase I/III small subunit: 126786363.
7) (S)-2-Aceto-2-hydroxybutanoate <=> (R)-3-Hydroxy-3-methyl-2-oxopentanoate (R05069, EC 1.1.1.86). Catalysed by ketol-acid reductoisomerase: 126801060.
8) (R)-3-Hydroxy-3-methyl-2-oxopentanoate => (R)-2,3-Dihydroxy-3-methylpentanoate. (R)-2,3-Dihydroxy-3-methylpentanoate + NADP+ <=> (R)-3-Hydroxy-3-methyl-2-oxopentanoate + NADPH + H+ (R05068, EC 1.1.1.86). Catalysed by ketol-acid reductoisomerase: 126801060.
9) (R)-2,3-Dihydroxy-3-methylpentanoate => (S)-3-Methyl-2-oxopentanoic acid. (R)-2,3-Dihydroxy-3-methylpentanoate <=> (S)-3-Methyl-2-oxopentanoic acid + H2O (R05070, EC 4.2.1.9). Catalysed by dihydroxy-acid dehydratase: 126801720.
10) (S)-3-Methyl-2-oxopentanoic acid <=> L-Isoleucine. Reaction R02199.

Reaction sequence 2
1) L-Glutamate => N-Acetyl-L-glutamate. Acetyl-CoA + L-Glutamate <=> CoA + N-Acetyl-L-glutamate (R00259, EC 2.3.1.1). Catalysed by amino-acid N-acetyltransferase: 126805124.
2) N-Acetyl-L-glutamate => N-Acetyl-L-glutamate 5-phosphate. ATP + N-Acetyl-L-glutamate <=> ADP + N-Acetyl-L-glutamate 5-phosphate (R02649, EC 2.7.2.8). Catalysed by acetylglutamate kinase: 126784995.
3) N-Acetyl-L-glutamate 5-phosphate => N-Acetyl-L-glutamate 5-semialdehyde. N-Acetyl-L-glutamate 5-semialdehyde + Orthophosphate + NADP+ <=> N-Acetyl-L-glutamate 5-phosphate + NADPH + H+ (R03443, EC 1.2.1.38). Catalysed by N-acetyl-gamma-glutamyl-phosphate reductase: 126782125.
4) N-Acetyl-L-glutamate 5-semialdehyde => N-Acetylornithine. N-Acetylornithine + 2-Oxoglutarate <=> N-Acetyl-L-glutamate 5-semialdehyde + L-Glutamate (R02283, EC 2.6.1.11). Catalysed by acetylornithine aminotransferase: 126787672, 126801188.
5) N-Acetylornithine => L-Ornithine. N-Acetylornithine + H2O <=> Acetate + L-Ornithine (R00669, EC 3.5.1.16). Catalysed by acetylornithine deacetylase: 126793622.

Reaction sequence 3
1) 3-Methyl-2-oxobutanoic acid + Acetyl-CoA => alpha-Isopropylmalate. alpha-Isopropylmalate + CoA <=> Acetyl-CoA + 3-Methyl-2-oxobutanoic acid + H2O (R01213, EC 2.3.3.13). Catalysed by 2-isopropylmalate synthase: 126794285.
2) alpha-Isopropylmalate => (2R,3S)-3-Isopropylmalate. alpha-Isopropylmalate <=> 2-Isopropylmaleate + H2O (R03968, EC 4.2.1.33). Catalysed by 3-isopropylmalate/(R)-2-methylmalate dehydratase large subunit: 126792721; 3-isopropylmalate/(R)-2-methylmalate dehydratase small subunit: 126793682. Then: (2R,3S)-3-Isopropylmalate <=> 2-Isopropylmaleate + H2O (R04001, EC 4.2.1.33). Catalysed by 3-isopropylmalate/(R)-2-methylmalate dehydratase large subunit: 126792721; 3-isopropylmalate/(R)-2-methylmalate dehydratase small subunit: 126793682.
3) (2R,3S)-3-Isopropylmalate => 4-Methyl-2-oxopentanoate. (2R,3S)-3-Isopropylmalate + NAD+ <=> (2S)-2-Isopropyl-3-oxosuccinate + NADH + H+ (R04426, EC 1.1.1.85). Catalysed by 3-isopropylmalate dehydrogenase: 126784709. Then: 4-Methyl-2-oxopentanoate + CO2 <=> (2S)-2-Isopropyl-3-oxosuccinate (R01652). Non-enzymatic.

Reaction sequence 4 (genes listed for only part of it)
1) Pyruvate => (R)-2-Methylmalate. Reaction R07399.
2) (R)-2-Methylmalate => 2-Methylmaleate. (R)-2-Methylmalate <=> 2-Methylmaleate + H2O (R03896, EC 4.2.1.35). Catalysed by 3-isopropylmalate/(R)-2-methylmalate dehydratase large subunit: 126792721; 3-isopropylmalate/(R)-2-methylmalate dehydratase small subunit: 126793682.
3) 2-Methylmaleate => D-erythro-3-Methylmalate. 2-Methylmaleate + H2O <=> D-erythro-3-Methylmalate (R03898, EC 4.2.1.35). Catalysed by 3-isopropylmalate/(R)-2-methylmalate dehydratase large subunit: 126792721; 3-isopropylmalate/(R)-2-methylmalate dehydratase small subunit: 126793682.
4) D-erythro-3-Methylmalate => 2-Oxobutanoate. 2-Oxobutanoate + CO2 + NADH + H+ <=> D-erythro-3-Methylmalate + NAD+ (R00994, EC 1.1.1.85). Catalysed by 3-isopropylmalate dehydrogenase: 126784709.

Further reactions
  Isocitrate => 2-Oxoglutarate. Isocitrate + NAD+ <=> 2-Oxoglutarate + CO2 + NADH + H+ (R00709, EC 1.1.1.41). Catalysed by isocitrate dehydrogenase (NAD+): 126789864.
  L-Aspartate => 4-Phospho-L-aspartate. ATP + L-Aspartate <=> ADP + 4-Phospho-L-aspartate (R00480, EC 2.7.2.4). Catalysed by aspartate kinase: 126792866, 126800992.
  4-Phospho-L-aspartate => L-Aspartate 4-semialdehyde. L-Aspartate 4-semialdehyde + Orthophosphate + NADP+ <=> 4-Phospho-L-aspartate + NADPH + H+ (R02291, EC 1.2.1.11). Catalysed by aspartate-semialdehyde dehydrogenase: 126789885.
  2-Oxoglutarate <=> L-Glutamate. L-Alanine + 2-Oxoglutarate <=> Pyruvate + L-Glutamate (R00258, EC 2.6.1.2). Catalysed by alanine transaminase: 126800520; glutamate--glyoxylate aminotransferase: 126792906.
  Links 2-Oxoglutarate + L-Phenylalanine and L-Glutamate + Phenylpyruvate. L-Phenylalanine + 2-Oxoglutarate <=> Phenylpyruvate + L-Glutamate (R00694, EC 2.6.1.1). Catalysed by aspartate aminotransferase, chloroplastic: 126805552; aspartate aminotransferase, cytoplasmic: 126782169, 126805515; aspartate aminotransferase, mitochondrial: 126797889.
  Links 2-Oxoglutarate + L-Tyrosine and L-Glutamate + 3-(4-Hydroxyphenyl)pyruvate. L-Tyrosine + 2-Oxoglutarate <=> 3-(4-Hydroxyphenyl)pyruvate + L-Glutamate (R00734, EC 2.6.1.1). Catalysed by aspartate aminotransferase, chloroplastic: 126805552; aspartate aminotransferase, cytoplasmic: 126782169, 126805515; aspartate aminotransferase, mitochondrial: 126797889.
  Pyruvate => Acetyl-CoA. Pyruvate + CoA + NAD+ <=> Acetyl-CoA + CO2 + NADH + H+ (R00209, EC 1.2.1.104). Catalysed by pyruvate dehydrogenase E1 component subunit alpha: 126802099; pyruvate dehydrogenase E1 component subunit beta: 126789108.
  3-Methyl-2-oxobutanoic acid => 2-Methylpropanoyl-CoA. 3-Methyl-2-oxobutanoic acid + CoA + NAD+ <=> 2-Methylpropanoyl-CoA + CO2 + NADH + H+ (R01210, EC 1.2.1.25). Catalysed by 2-oxoisovalerate dehydrogenase E1 component subunit alpha: 126782670; 2-oxoisovalerate dehydrogenase E1 component subunit beta: 126789307; 2-oxoisovalerate dehydrogenase E2 component (dihydrolipoyl transacylase): 126792003.
  2-Oxobutanoate <=> (S)-2-Aminobutanoate. L-Alanine + 2-Oxobutanoate <=> Pyruvate + (S)-2-Aminobutanoate (R10992, EC 2.6.1.44). Catalysed by alanine-glyoxylate transaminase / (R)-3-amino-2-methylpropionate-pyruvate transaminase: 126783038, 126801237.
  (S)-3-Methyl-2-oxopentanoic acid => (S)-2-Methylbutanoyl-CoA. (S)-3-Methyl-2-oxopentanoic acid + CoA + NAD+ <=> (S)-2-Methylbutanoyl-CoA + CO2 + NADH + H+ (R03171, EC 1.2.1.25). Catalysed by 2-oxoisovalerate dehydrogenase E1 component subunit alpha: 126782670; 2-oxoisovalerate dehydrogenase E1 component subunit beta: 126789307; 2-oxoisovalerate dehydrogenase E2 component (dihydrolipoyl transacylase): 126792003.
  Oxaloacetate <=> L-Aspartate. L-Aspartate + 2-Oxoglutarate <=> Oxaloacetate + L-Glutamate (R00355, EC 2.6.1.1). Catalysed by aspartate aminotransferase, chloroplastic: 126805552; aspartate aminotransferase, cytoplasmic: 126782169, 126805515; aspartate aminotransferase, mitochondrial: 126797889.
  alpha-Isopropylmalate => (2R,3S)-3-Isopropylmalate. (2R,3S)-3-Isopropylmalate <=> alpha-Isopropylmalate (R10170, EC 4.2.1.33). Catalysed by 3-isopropylmalate/(R)-2-methylmalate dehydratase large subunit: 126792721; 3-isopropylmalate/(R)-2-methylmalate dehydratase small subunit: 126793682.
  (2R,3S)-3-Isopropylmalate => 4-Methyl-2-oxopentanoate. (2R,3S)-3-Isopropylmalate + NAD+ <=> 4-Methyl-2-oxopentanoate + CO2 + NADH + H+ (R10052, EC 1.1.1.85). Catalysed by 3-isopropylmalate dehydrogenase: 126784709.
  4-Methyl-2-oxopentanoate => 3-Methylbutanoyl-CoA. 4-Methyl-2-oxopentanoate + CoA + NAD+ <=> 3-Methylbutanoyl-CoA + CO2 + NADH + H+ (R01651, EC 1.2.1.25). Catalysed by 2-oxoisovalerate dehydrogenase E1 component subunit alpha: 126782670; 2-oxoisovalerate dehydrogenase E1 component subunit beta: 126789307; 2-oxoisovalerate dehydrogenase E2 component (dihydrolipoyl transacylase): 126792003.
  L-Alanine <=> Pyruvate. L-Alanine + Glyoxylate <=> Pyruvate + Glycine (R00369, EC 2.6.1.44). Catalysed by alanine-glyoxylate transaminase / (R)-3-amino-2-methylpropionate-pyruvate transaminase: 126783038, 126801237; alanine-glyoxylate transaminase / serine-glyoxylate transaminase / serine-pyruvate transaminase: 126787670; glutamate--glyoxylate aminotransferase: 126792906.
  Indolylmethylthiohydroximate => Indolylmethyl-desulfoglucosinolate. Indolylmethylthiohydroximate + UDP-glucose <=> Indolylmethyl-desulfoglucosinolate + UDP (R08164, EC 2.4.1.195). Catalysed by N-hydroxythioamide S-beta-glucosyltransferase: 126792507.
  2-(2'-Methylthio)ethylmalic acid <=> 3-(2'-Methylthio)ethylmalic acid (R08620, EC 4.2.1.170). Catalysed by 3-isopropylmalate/(R)-2-methylmalate dehydratase large subunit: 126792721.
  4-Methylthiobutylthiohydroximate => 3-Methylthiopropyl-desulfoglucosinolate. 4-Methylthiobutylthiohydroximate + UDP-glucose <=> 3-Methylthiopropyl-desulfoglucosinolate + UDP (R08668, EC 2.4.1.195). Catalysed by N-hydroxythioamide S-beta-glucosyltransferase: 126792507.
  2-(3'-Methylthio)propylmalic acid <=> 3-(3'-Methylthio)propylmalic acid (R08624, EC 4.2.1.170). Catalysed by 3-isopropylmalate/(R)-2-methylmalate dehydratase large subunit: 126792721.
  2-(4'-Methylthio)butylmalic acid <=> 3-(4'-Methylthio)butylmalic acid (R08628, EC 4.2.1.170). Catalysed by 3-isopropylmalate/(R)-2-methylmalate dehydratase large subunit: 126792721.
  2-(5'-Methylthio)pentylmalic acid <=> 3-(5'-Methylthio)pentylmalic acid (R08634, EC 4.2.1.170). Catalysed by 3-isopropylmalate/(R)-2-methylmalate dehydratase large subunit: 126792721.
  2-(6'-Methylthio)hexylmalic acid <=> 3-(6'-Methylthio)hexylmalic acid (R08641, EC 4.2.1.170). Catalysed by 3-isopropylmalate/(R)-2-methylmalate dehydratase large subunit: 126792721.
  2-(7'-Methylthio)heptylmalic acid <=> 3-(7'-Methylthio)heptylmalic acid (R08645, EC 4.2.1.170). Catalysed by 3-isopropylmalate/(R)-2-methylmalate dehydratase large subunit: 126792721.
  Phenylacetothiohydroximate => Benzyl-desulfoglucosinolate. UDP-glucose + Phenylacetothiohydroximate <=> UDP + Desulfoglucotropeolin (R03213, EC 2.4.1.195). Catalysed by N-hydroxythioamide S-beta-glucosyltransferase: 126792507.

Name of this pathway: 2-Oxocarboxylic acid metabolism - Argentina anserina (silverweed cinquefoil)
KEGG pathway aans01210
Class: Pathway map

Modules complete in this genome
  Valine/isoleucine biosynthesis, pyruvate => valine / 2-oxobutanoate => isoleucine (M00019)
  Ornithine biosynthesis, glutamate => ornithine (M00028)
  Citrate cycle, first carbon oxidation, oxaloacetate => 2-oxoglutarate (M00010)
  Leucine biosynthesis, 2-oxoisovalerate => 2-oxoisocaproate (M00432)
